filtered-Reactions.tbl (DriesClose/Validation-PaRMMoSaHN): S-adenosyl-L-methionine salvage I
Organism: an organism or community that the file does not name
9 reactions and 4 genes.

1. S-Adenosyl-L-homocysteine homocysteinylribohydrolase (rxn00143_c0), EC 3.2.2.9
   H2O + S-Adenosyl-homocysteine ⇌ Adenine + S-Ribosylhomocysteine  (cytosol)
   Genes: MAHDIM_10920
   KEGG R00194; MetaNetX MNXR95625

2. Methylthioadenosine methylthioribohydrolase (rxn01021_c0), EC 3.2.2.9, 3.2.2.16
   H2O + 5-Methylthioadenosine ⇌ Adenine + 5-Methylthio-D-ribose  (cytosol)
   Genes: MAHDIM_10920
   KEGG R01401; MetaNetX MNXR101744

3. 5'-deoxyadenosine nuclosidase (rxn08013_c0), EC 3.2.2.9
   H2O + 5'-Deoxyadenosine ⇌ Adenine + 5'-deoxyribose  (cytosol)
   Genes: MAHDIM_10920
   MetaNetX MNXR95069

4. S-(5-deoxy-D-ribos-5-yl)-L-homocysteine homocysteine-lyase (rxn00955_c0), EC 4.4.1.21, 3.13.1.2
   H2O + S-Ribosylhomocysteine ⇌ D-Ribose + Homocysteine  (cytosol)
   Genes: MAHDIM_01955

5. 5-Methyltetrahydropteroyltri-L-glutamate:L-homocysteine S-methyltransferase (rxn03052_c0), EC 2.1.1.14
   Homocysteine + 5-Methyltetrahydropteroyltri-L-glutamate → L-Methionine + Tetrahydropteroyltri-L-glutamate  (cytosol)
   Genes: MAHDIM_07165
   KEGG R04405; MetaNetX MNXR101555

6. ATP:L-methionine S-adenosyltransferase (rxn00126_c0), EC 2.5.1.6, 2.4.2.13
   H2O + ATP + L-Methionine → PPi + Phosphate + H+ + S-Adenosyl-L-methionine  (cytosol)
   Genes: MAHDIM_11030
   KEGG R00177; MetaNetX MNXR101407

7. 5-methyltetrahydropteroyltri-L-glutamate:L-selenohomocysteine Se-methyltransferase (rxn16206_c0), EC 2.1.1.14
   5-Methyltetrahydropteroyltri-L-glutamate + Selenohomocysteine ⇌ Tetrahydropteroyltri-L-glutamate + Selenomethionine  (cytosol)
   Genes: MAHDIM_07165

8. ATP:L-selenomethione S-adenosyltransferase (rxn03264_c0), EC 2.5.1.6, 2.4.2.13
   H2O + ATP + Selenomethionine → PPi + Phosphate + H+ + Se-Adenosylselenomethionine  (cytosol)
   Genes: MAHDIM_11030
   KEGG R04771; MetaNetX MNXR104321

9. S-ribosylhomocysteine lyase (rxn05958_c0), EC 4.4.1.21, 3.13.1.2
   S-Ribosylhomocysteine ⇌ Homocysteine + 4-5-dihydroxy-2-3-pentanedione  (cytosol)
   Genes: MAHDIM_01955
   KEGG R01291; MetaNetX MNXR104026